One subsystem of SRR9274896.asm1 (Gibbons-Lab/2021_microbiome_course_data), a genome-scale metabolic model of an organism or community that the file does not name: 5 reactions and 4 genes.
The model file names no subsystems; reactions are grouped by the subsystem or pathway that their identifiers have in BiGG, VMH, KEGG or MetaCyc, so a group may be only a fragment of its pathway.

- D-Galactose 6-phosphate <-> D-Tagatose 6-phosphate in the cytosol. Galactose-6-phosphate isomerase, no gene assigned.
- CTP + D-Tagatose 6-phosphate -> CDP + H+ + D-Tagatose 1,6-biphosphate in the cytosol. CT6PT, encoded by k141_896_1.
- D-Tagatose 6-phosphate + UTP -> H+ + D-Tagatose 1,6-biphosphate + UDP in the cytosol. UT6PT, encoded by k141_896_1.
- Beta D-Galactose -> D-Galactose in the cytosol. Aldose 1-epimerase (galactose) (EC 5.1.3.3), encoded by k141_1414_2 or k141_1621_13.
- H2O + Raffinose -> D-Galactose + Sucrose in the cytosol. Raffinose galactohydrolase (EC 3.2.1.22), encoded by k141_1092_1.

Genes: k141_896_1, k141_1414_2, k141_1621_13, k141_1092_1

Subsystem: Galactose metabolism